# Fatty acid degradation - Alteromonas mediterranea 615
KEGG pathway amh00071
Organism: Alteromonas mediterranea 615 (Prokaryotes > Bacteria > other Gammaproteobacteria > Alteromonas)
Projected from a reference pathway through KEGG orthologs, so not all of it need apply to this organism.
Class: Metabolism > Lipid metabolism

beta-Oxidation (module M00087, complete in this genome):
1) Palmitoyl-CoA => trans-Hexadec-2-enoyl-CoA. Palmitoyl-CoA + FAD <=> trans-Hexadec-2-enoyl-CoA + FADH2 (R01279, EC 1.3.8.7). Catalysed by acyl-CoA dehydrogenase: I633_12145.
2) trans-Hexadec-2-enoyl-CoA <=> (S)-3-Hydroxyhexadecanoyl-CoA. (S)-3-Hydroxyhexadecanoyl-CoA <=> trans-Hexadec-2-enoyl-CoA + H2O (R04738, EC 4.2.1.17). Catalysed by 3-hydroxyacyl-CoA dehydrogenase / enoyl-CoA hydratase / 3-hydroxybutyryl-CoA epimerase / enoyl-CoA isomerase: fadB (I633_02935).
3) (S)-3-Hydroxyhexadecanoyl-CoA <=> 3-Oxopalmitoyl-CoA. (S)-3-Hydroxyhexadecanoyl-CoA + NAD+ <=> 3-Oxopalmitoyl-CoA + NADH + H+ (R04737, EC 1.1.1.35). Catalysed by 3-hydroxyacyl-CoA dehydrogenase / enoyl-CoA hydratase / 3-hydroxybutyryl-CoA epimerase / enoyl-CoA isomerase: fadB; 3-hydroxyacyl-CoA dehydrogenase: I633_09075.
4) 3-Oxopalmitoyl-CoA <=> Tetradecanoyl-CoA + Acetyl-CoA. Tetradecanoyl-CoA + Acetyl-CoA <=> CoA + 3-Oxopalmitoyl-CoA (R03991, EC 2.3.1.16). Catalysed by acetyl-CoA acyltransferase: fadI (I633_06620).
5) Tetradecanoyl-CoA => trans-Tetradec-2-enoyl-CoA. Tetradecanoyl-CoA + FAD <=> trans-Tetradec-2-enoyl-CoA + FADH2 (R03990, EC 1.3.8.7). Catalysed by acyl-CoA dehydrogenase: I633_12145.
6) trans-Tetradec-2-enoyl-CoA <=> (S)-3-Hydroxytetradecanoyl-CoA. (S)-3-Hydroxytetradecanoyl-CoA <=> trans-Tetradec-2-enoyl-CoA + H2O (R04740, EC 4.2.1.17). Catalysed by 3-hydroxyacyl-CoA dehydrogenase / enoyl-CoA hydratase / 3-hydroxybutyryl-CoA epimerase / enoyl-CoA isomerase: fadB.
7) (S)-3-Hydroxytetradecanoyl-CoA <=> 3-Oxotetradecanoyl-CoA. (S)-3-Hydroxytetradecanoyl-CoA + NAD+ <=> 3-Oxotetradecanoyl-CoA + NADH (R04739, EC 1.1.1.35). Catalysed by 3-hydroxyacyl-CoA dehydrogenase / enoyl-CoA hydratase / 3-hydroxybutyryl-CoA epimerase / enoyl-CoA isomerase: fadB; 3-hydroxyacyl-CoA dehydrogenase: I633_09075.
8) 3-Oxotetradecanoyl-CoA <=> Lauroyl-CoA + Acetyl-CoA. Lauroyl-CoA + Acetyl-CoA <=> CoA + 3-Oxotetradecanoyl-CoA (R03858, EC 2.3.1.16). Catalysed by acetyl-CoA acyltransferase: fadI.
9) Lauroyl-CoA => 2-trans-Dodecenoyl-CoA. Lauroyl-CoA + FAD <=> 2-trans-Dodecenoyl-CoA + FADH2 (R03857, EC 1.3.8.7). Catalysed by acyl-CoA dehydrogenase: I633_12145.
10) 2-trans-Dodecenoyl-CoA <=> (S)-3-Hydroxydodecanoyl-CoA. (S)-3-Hydroxydodecanoyl-CoA <=> 2-trans-Dodecenoyl-CoA + H2O (R04170, EC 4.2.1.17). Catalysed by 3-hydroxyacyl-CoA dehydrogenase / enoyl-CoA hydratase / 3-hydroxybutyryl-CoA epimerase / enoyl-CoA isomerase: fadB.
11) (S)-3-Hydroxydodecanoyl-CoA <=> 3-Oxododecanoyl-CoA. (S)-3-Hydroxydodecanoyl-CoA + NAD+ <=> 3-Oxododecanoyl-CoA + NADH + H+ (R04741, EC 1.1.1.35). Catalysed by 3-hydroxyacyl-CoA dehydrogenase / enoyl-CoA hydratase / 3-hydroxybutyryl-CoA epimerase / enoyl-CoA isomerase: fadB; 3-hydroxyacyl-CoA dehydrogenase: I633_09075.
12) 3-Oxododecanoyl-CoA <=> Decanoyl-CoA + Acetyl-CoA. Decanoyl-CoA + Acetyl-CoA <=> CoA + 3-Oxododecanoyl-CoA (R04742, EC 2.3.1.16). Catalysed by acetyl-CoA acyltransferase: fadI.
13) Decanoyl-CoA => trans-Dec-2-enoyl-CoA. Decanoyl-CoA + FAD <=> trans-Dec-2-enoyl-CoA + FADH2 (R04754, EC 1.3.8.7). Catalysed by acyl-CoA dehydrogenase: I633_12145.
14) trans-Dec-2-enoyl-CoA <=> (S)-Hydroxydecanoyl-CoA. (S)-Hydroxydecanoyl-CoA <=> trans-Dec-2-enoyl-CoA + H2O (R04744, EC 4.2.1.17). Catalysed by 3-hydroxyacyl-CoA dehydrogenase / enoyl-CoA hydratase / 3-hydroxybutyryl-CoA epimerase / enoyl-CoA isomerase: fadB.
15) (S)-Hydroxydecanoyl-CoA <=> 3-Oxodecanoyl-CoA. (S)-Hydroxydecanoyl-CoA + NAD+ <=> 3-Oxodecanoyl-CoA + NADH + H+ (R04743, EC 1.1.1.35). Catalysed by 3-hydroxyacyl-CoA dehydrogenase: I633_09075.
16) 3-Oxodecanoyl-CoA <=> Octanoyl-CoA + Acetyl-CoA. Octanoyl-CoA + Acetyl-CoA <=> CoA + 3-Oxodecanoyl-CoA (R03778, EC 2.3.1.16). Catalysed by acetyl-CoA acyltransferase: fadI.
17) Octanoyl-CoA => trans-Oct-2-enoyl-CoA. Octanoyl-CoA + FAD <=> trans-Oct-2-enoyl-CoA + FADH2 (R03777, EC 1.3.8.7). Catalysed by acyl-CoA dehydrogenase: I633_12145.
18) trans-Oct-2-enoyl-CoA <=> (S)-3-Hydroxyoctanoyl-CoA. (S)-3-Hydroxyoctanoyl-CoA <=> trans-Oct-2-enoyl-CoA + H2O (R04746, EC 4.2.1.17). Catalysed by 3-hydroxyacyl-CoA dehydrogenase / enoyl-CoA hydratase / 3-hydroxybutyryl-CoA epimerase / enoyl-CoA isomerase: fadB.
19) (S)-3-Hydroxyoctanoyl-CoA <=> 3-Oxooctanoyl-CoA. (S)-3-Hydroxyoctanoyl-CoA + NAD+ <=> 3-Oxooctanoyl-CoA + NADH + H+ (R04745, EC 1.1.1.35). Catalysed by 3-hydroxyacyl-CoA dehydrogenase / enoyl-CoA hydratase / 3-hydroxybutyryl-CoA epimerase / enoyl-CoA isomerase: fadB; 3-hydroxyacyl-CoA dehydrogenase: I633_09075.
20) 3-Oxooctanoyl-CoA <=> Hexanoyl-CoA + Acetyl-CoA. Hexanoyl-CoA + Acetyl-CoA <=> CoA + 3-Oxooctanoyl-CoA (R04747, EC 2.3.1.16). Catalysed by acetyl-CoA acyltransferase: fadI.
21) Hexanoyl-CoA => trans-Hex-2-enoyl-CoA. Hexanoyl-CoA + FAD <=> trans-Hex-2-enoyl-CoA + FADH2 (R04751, EC 1.3.8.7). Catalysed by acyl-CoA dehydrogenase: I633_12145.
22) trans-Hex-2-enoyl-CoA <=> (S)-Hydroxyhexanoyl-CoA. (S)-Hydroxyhexanoyl-CoA <=> trans-Hex-2-enoyl-CoA + H2O (R04749, EC 4.2.1.17). Catalysed by 3-hydroxyacyl-CoA dehydrogenase / enoyl-CoA hydratase / 3-hydroxybutyryl-CoA epimerase / enoyl-CoA isomerase: fadB.
23) (S)-Hydroxyhexanoyl-CoA <=> 3-Oxohexanoyl-CoA. (S)-Hydroxyhexanoyl-CoA + NAD+ <=> 3-Oxohexanoyl-CoA + NADH + H+ (R04748, EC 1.1.1.35). Catalysed by 3-hydroxyacyl-CoA dehydrogenase / enoyl-CoA hydratase / 3-hydroxybutyryl-CoA epimerase / enoyl-CoA isomerase: fadB; 3-hydroxyacyl-CoA dehydrogenase: I633_09075.
24) 3-Oxohexanoyl-CoA <=> Butanoyl-CoA + Acetyl-CoA. Acetyl-CoA + Butanoyl-CoA <=> CoA + 3-Oxohexanoyl-CoA (R01177, EC 2.3.1.16, 2.3.1.9). Catalysed by acetyl-CoA C-acetyltransferase: I633_09080; acetyl-CoA acyltransferase: fadI.
25) Butanoyl-CoA => Crotonoyl-CoA. Butanoyl-CoA + FAD <=> FADH2 + Crotonoyl-CoA (R01175, EC 1.3.8.7). Catalysed by acyl-CoA dehydrogenase: I633_12145.
26) Crotonoyl-CoA <=> (S)-3-Hydroxybutanoyl-CoA. (S)-3-Hydroxybutanoyl-CoA <=> Crotonoyl-CoA + H2O (R03026, EC 4.2.1.17). Catalysed by 3-hydroxyacyl-CoA dehydrogenase / enoyl-CoA hydratase / 3-hydroxybutyryl-CoA epimerase / enoyl-CoA isomerase: fadB.
27) (S)-3-Hydroxybutanoyl-CoA <=> Acetoacetyl-CoA. (S)-3-Hydroxybutanoyl-CoA + NAD+ <=> Acetoacetyl-CoA + NADH + H+ (R01975, EC 1.1.1.35). Catalysed by 3-hydroxyacyl-CoA dehydrogenase / enoyl-CoA hydratase / 3-hydroxybutyryl-CoA epimerase / enoyl-CoA isomerase: fadB; 3-hydroxyacyl-CoA dehydrogenase: I633_09075.
28) Acetoacetyl-CoA <=> Acetyl-CoA. 2 Acetyl-CoA <=> CoA + Acetoacetyl-CoA (R00238, EC 2.3.1.16, 2.3.1.9). Catalysed by acetyl-CoA C-acetyltransferase: I633_09080; acetyl-CoA acyltransferase: fadI.

Further reactions:
- Hexadecanoic acid <=> Palmitoyl-CoA. ATP + Hexadecanoic acid + CoA <=> AMP + Palmitoyl-CoA + Diphosphate (R01280, EC 6.2.1.3). Catalysed by long-chain-fatty-acid---CoA ligase: I633_13070, I633_13350, I633_03660, I633_00575, I633_12350.
- (S)-3-Hydroxybutanoyl-CoA <=> (R)-3-Hydroxybutanoyl-CoA (R03276, EC 5.1.2.3). Catalysed by 3-hydroxyacyl-CoA dehydrogenase / enoyl-CoA hydratase / 3-hydroxybutyryl-CoA epimerase / enoyl-CoA isomerase: fadB.
- cis,cis-3,6-Dodecadienoyl-CoA <=> trans,cis-Lauro-2,6-dienoyl-CoA (R04756, EC 5.3.3.8). Catalysed by 3-hydroxyacyl-CoA dehydrogenase / enoyl-CoA hydratase / 3-hydroxybutyryl-CoA epimerase / enoyl-CoA isomerase: fadB.
- Primary alcohol <=> Aldehyde. Primary alcohol + NAD+ <=> Aldehyde + NADH + H+ (R00623, EC 1.1.1.1). Catalysed by S-(hydroxymethyl)glutathione dehydrogenase / alcohol dehydrogenase: I633_15960.
- Aldehyde <=> Fatty acid. Aldehyde + NAD+ + H2O <=> Fatty acid + NADH + H+ (R00631, EC 1.2.1.3). Catalysed by aldehyde dehydrogenase (NAD+): I633_02675.

Modules complete in this genome:
- beta-Oxidation, acyl-CoA synthesis (M00086)
- beta-Oxidation (M00087)
